One subsystem of AGORA2 Escherichia coli DEC1E, a genome-scale metabolic model of Escherichia coli DEC1E, version 2.01: 17 reactions and 37 genes.

- (S)-propane-1,2-diol -> H2O + Propanal in the cytosol. S Propane 1 2 diol dehydratase (EC 4.2.1.28), encoded by (BF02_RS13150 or WP_001256903.1) or (BF02_RS13140 or WP_001090586.1) or (BF02_RS13145 or WP_000405041.1). MetaNetX MNXR7633.
- 2-Hydroxybutyrate + NAD+ <-> 2-Oxobutanoate + H+ + NADH in the cytosol. 2-Hydroxybutyrate:NAD+ Oxidoreductase (EC 1.1.1.27), encoded by BF02_RS04475. Rhea 36374; KEGG R01000; MetaNetX MNXR94796.
- 2-Oxobutanoate + CoA -> Formate + Propanoyl-CoA in the cytosol. 2-Oxobutanoate formate lyase (EC 2.3.1.54), encoded by (BF02_RS02415 or BF02_RS06680 or BF02_RS18920) or BF02_RS06680. MetaNetX MNXR3938.
- H2O + Oxaloacetate + Propanoyl-CoA -> 2-methylcitrate(3-) + CoA + H+ in the cytosol. 2-Methylcitrate Synthase (EC 2.3.3.5), encoded by (BF02_RS21320 or WP_001285876.1) or BF02_RS02045. Rhea 23783; KEGG R00931; MetaNetX MNXR101417.
- 2-methylcitrate(3-) -> (Z)-but-2-ene-1,2,3-tricarboxylate + H2O in the cytosol. 2-methylcitrate dehydratase (EC 4.2.1.79), encoded by BF02_RS21315 or WP_000126705.1. MetaNetX MNXR33677.
- (Z)-but-2-ene-1,2,3-tricarboxylate + H2O -> (2S,3R)-3-hydroxybutane-1,2,3-tricarboxylate in the cytosol. 2-methylisocitrate dehydratase (EC 4.2.1.99), no gene assigned.
- (2S,3R)-3-hydroxybutane-1,2,3-tricarboxylate <-> Pyruvate + Succinate in the cytosol. methylisocitrate lyase (EC 4.1.3.30), encoded by WP_000052190.1 or BF02_RS21325. MetaNetX MNXR3442.
- Malonyl-CoA + Pyruvate <-> Acetyl-CoA + Oxaloacetate in the cytosol. Malonyl CoA pyruvate carboxytransferase, encoded by BF02_RS00605. MetaNetX MNXR14578.
- (S)-methylmalonyl-CoA(5-) + Pyruvate <-> Oxaloacetate + Propanoyl-CoA in the cytosol. S 2 Methyl 3 oxopropanoyl CoA pyruvate carboxyltransferase, encoded by BF02_RS00605. MetaNetX MNXR84576.
- choloyl-CoA(4-) + Propanoyl-CoA <-> 3alpha,7alpha,12alpha-trihydroxy-24-oxo-5beta-cholestan-26-oyl-CoA(4-) + CoA in the cytosol. Propanoyl-CoA:acetyl-CoA C-acyltransferase, encoded by WP_001298545.1 or BF02_RS21295.
- phosphate + Propanoyl-CoA -> CoA + Propanoyl phosphate in the cytosol. Phosphate acetyltransferase (EC 2.3.1.8), encoded by WP_000582973.1 or WP_000086706.1 or BF02_RS10845. MetaNetX MNXR4501.
- ADP + Propanoyl phosphate <-> ATP + Propionate in the cytosol. Propionate kinase (EC 2.7.2.1), encoded by (WP_000095707.1 or BF02_RS10850 or BF02_RS06675) or (WP_001339980.1 or BF02_RS06675) or (WP_001339980.1 or BF02_RS06675). MetaNetX MNXR4375.
- ATP + CoA + Propionate -> ADP + phosphate + Propanoyl-CoA in the cytosol. Acetate Coenzyme A Ligase (ADP-Forming) (EC 6.2.1.13), encoded by (BF02_RS21310 or WP_000010312.1) and (BF02_RS01530 or WP_000078221.1). MetaNetX MNXR95221.
- ATP + CoA + Propionate -> AMP + Propanoyl-CoA + Diphosphate in the cytosol. Acetyl Coenzyme A Synthase (Propionate) (EC 6.2.1.17), encoded by WP_000010312.1 or BF02_RS21310. MetaNetX MNXR95222.
- 3-hydroxypropionate + NAD+ <-> H+ + 3-oxopropanoate + NADH in the cytosol. 3-Hydroxypropionate Dehydrogenase (EC 1.1.1.59), encoded by BF02_RS15530. MetaNetX MNXR161.
- CoA + 3-oxopropanoate + NADP+ <-> H+ + Malonyl-CoA + NADPH in the cytosol. 3-Oxopropanoate:NADP+ oxidoreductase (decarboxylating, CoA-acetylating), encoded by WP_001289165.1 or BF02_RS05330 or WP_000799949.1. MetaNetX MNXR8994.
- Acetoacetate + ATP + CoA -> Acetoacetyl-CoA + AMP + Diphosphate in the cytosol. Acetoacetyl Coenzyme A:Acetate Coa-Transferase (EC 6.2.1.16), encoded by (BF02_RS14150 or WP_001295492.1) and unknown gene. Rhea 16120; KEGG R01357; MetaNetX MNXR95136.

Genes: BF02_RS13150, WP_001256903.1, BF02_RS13140, WP_001090586.1, BF02_RS13145, WP_000405041.1, BF02_RS04475, BF02_RS15530, BF02_RS14150, WP_001295492.1, BF02_RS21310, WP_000010312.1, BF02_RS01530, WP_000078221.1, BF02_RS00605, BF02_RS21315, WP_000126705.1, WP_000052190.1, BF02_RS21325, BF02_RS21320, WP_001285876.1, BF02_RS02045, WP_001289165.1, BF02_RS05330, WP_000799949.1, BF02_RS02415, BF02_RS06680, BF02_RS18920, WP_000095707.1, BF02_RS10850, BF02_RS06675, WP_001339980.1, WP_001298545.1, BF02_RS21295, WP_000582973.1, WP_000086706.1, BF02_RS10845

Subsystem: Propanoate metabolism